Nucleotide salvage pathway in Fusobacterium ulcerans ATCC 49185
Subsystem of AGORA2 Fusobacterium ulcerans ATCC 49185, a genome-scale metabolic model of Fusobacterium ulcerans ATCC 49185, version 2.01. It holds 4 reactions and 3 genes.

1. Adenine Phosphoribosyltransferase (ADPT), EC 2.4.2.7, 2.4.2.8
   Adenine + 5-Phospho-alpha-D-ribose 1-diphosphate -> AMP + Diphosphate  (cytosol)
   Genes: 469617.3.peg.520

2. Guanine Phosphoribosyltransferase (GUAPRT), EC 2.4.2.22, 2.4.2.7, 2.4.2.8
   Guanine + 5-Phospho-alpha-D-ribose 1-diphosphate -> GMP + Diphosphate  (cytosol)
   Genes: 469617.3.peg.1523

3. Hypoxanthine Phosphoribosyltransferase (Hypoxanthine) (HXPRT), EC 2.4.2.8
   Hypoxanthine + 5-Phospho-alpha-D-ribose 1-diphosphate -> IMP + Diphosphate  (cytosol)
   Genes: 469617.3.peg.1523

4. uracil phosphoribosyltransferase (UPPRT), EC 2.4.2.9
   5-Phospho-alpha-D-ribose 1-diphosphate + uracil -> Diphosphate + UMP  (cytosol)
   Genes: 469617.3.peg.820